C_beijerinckii_791 (DriesClose/Validation-PaRMMoSaHN): folate transformations II
Organism: an organism or community that the file does not name
15 reactions and 12 genes.

1. 5-Methyltetrahydrofolate:L-homocysteine S-methyltransferase, EC 2.1.1.13
   Homocysteine + 5-Methyltetrahydrofolate -> L-Methionine + Tetrahydrofolate  (cytosol)
   Genes: HFBJIN_16100

2. 5,6,7,8-Tetrahydrofolate:NAD+ oxidoreductase, EC 1.5.1.3, 1.5.1.4
   NAD + Tetrahydrofolate <-> H+ + NADH + Dihydrofolate  (cytosol)
   Genes: HFBJIN_04165 or HFBJIN_23040 or HFBJIN_23890 or HFBJIN_24485 or HFBJIN_25490 or HFBJIN_25520 or HFBJIN_25625

3. 5,6,7,8-Tetrahydrofolate:NADP+ oxidoreductase, EC 1.5.1.3, 1.5.1.4
   NADP + Tetrahydrofolate <-> H+ + NADPH + Dihydrofolate  (cytosol)
   Genes: HFBJIN_04165 or HFBJIN_23040 or HFBJIN_23890 or HFBJIN_24485 or HFBJIN_25490 or HFBJIN_25520 or HFBJIN_25625

4. Dihydrofolate:NAD+ oxidoreductase, EC 1.5.1.3, 1.5.1.4
   NAD + Dihydrofolate <-> H+ + NADH + Folate  (cytosol)
   Genes: HFBJIN_04165 or HFBJIN_23040 or HFBJIN_23890 or HFBJIN_24485 or HFBJIN_25490 or HFBJIN_25520 or HFBJIN_25625

5. Dihydrofolate:NADP+ oxidoreductase, EC 1.5.1.3, 1.5.1.4
   H+ + NADPH + Folate -> NADP + Dihydrofolate  (cytosol)
   Genes: HFBJIN_04165 or HFBJIN_23040 or HFBJIN_23890 or HFBJIN_24485 or HFBJIN_25490 or HFBJIN_25520 or HFBJIN_25625

6. 5,6,7,8-tetrahydrofolate:NADP+ oxidoreductase, EC 1.5.1.3, 1.5.1.4
   2 H+ + 2 NADPH + Folate -> 2 NADP + Tetrahydrofolate  (cytosol)
   Genes: HFBJIN_04165 or HFBJIN_23040 or HFBJIN_23890 or HFBJIN_24485 or HFBJIN_25490 or HFBJIN_25520 or HFBJIN_25625

7. Formate:tetrahydrofolate ligase (ADP-forming), EC 6.3.4.3
   ATP + Formate + Tetrahydrofolate -> Phosphate + ADP + 10-Formyltetrahydrofolate  (cytosol)
   Genes: HFBJIN_00610

8. 5,10-Methenyltetrahydrofolate 5-hydrolase(decyclizing), EC 3.5.4.9
   H2O + 5-10-Methenyltetrahydrofolate <-> H+ + 10-Formyltetrahydrofolate  (cytosol)
   Genes: HFBJIN_08775

9. 5,10-Methylenetetrahydrofolate:glycine hydroxymethyltransferase, EC 2.1.2.1
   H2O + Glycine + 5-10-Methylenetetrahydrofolate <-> L-Serine + Tetrahydrofolate  (cytosol)
   Genes: HFBJIN_09645

10. 5,10-methylenetetrahydromethanopterin:glycine hydroxymethyltransferase, EC 2.1.2.1
   L-Serine + H4MPT -> H2O + Glycine + 5,10-Methylenetetrahydromethanopterin  (cytosol)
   Genes: HFBJIN_09645

11. TMDSf, EC 2.1.1.45
   5-10-Methylenetetrahydrofolate + dUMP + FMNH2 <-> H+ + FMN + Tetrahydrofolate + dTMP  (cytosol)
   Genes: HFBJIN_25350

12. 5,6,7,8-Tetrahydrofolate:NAD+ oxidoreductase, EC 1.5.1.3, 1.5.1.4
   2 H+ + 2 NADH + Folate -> 2 NAD + Tetrahydrofolate  (cytosol)
   Genes: HFBJIN_04165 or HFBJIN_23040 or HFBJIN_23890 or HFBJIN_24485 or HFBJIN_25490 or HFBJIN_25520 or HFBJIN_25625

13. 5,10-methylenetetrahydrofolate:NADP+ oxidoreductase, EC 1.5.1.5
   NADP + 5-10-Methylenetetrahydrofolate <-> NADPH + 5-10-Methenyltetrahydrofolate  (cytosol)
   Genes: HFBJIN_08775

14. 5,10-Methylenetetrahydrofolate:dUMP C-methyltransferase, EC 2.1.1.45
   5-10-Methylenetetrahydrofolate + dUMP -> Dihydrofolate + dTMP  (cytosol)
   Genes: HFBJIN_25350

15. 5-methyltetrahydropteroyltri-L-glutamate:L-selenohomocysteine Se-methyltransferase, EC 2.1.1.13
   5-Methyltetrahydropteroyltri-L-glutamate + Selenohomocysteine <-> Tetrahydropteroyltri-L-glutamate + Selenomethionine  (cytosol)
   Genes: HFBJIN_16100

Genes: HFBJIN_04165, HFBJIN_23040, HFBJIN_23890, HFBJIN_24485, HFBJIN_25490, HFBJIN_25520, HFBJIN_25625, HFBJIN_00610, HFBJIN_09645, HFBJIN_16100, HFBJIN_08775, HFBJIN_25350